470565.129 (emmamglass/ProbioticsAndWomensHealth): Terpenoid backbone biosynthesis
Organism: Prevotella histicola
11 reactions and 9 genes.
The model file names no subsystems; reactions are grouped by the subsystem or pathway that their identifiers have in BiGG, VMH, KEGG or MetaCyc, so a group may be only a fragment of its pathway.
Identifiers like pje:CRM71_08560 are KEGG genes, often of other species, which seem to stand in for this genome's matching genes.

1. (E)-4-hydroxy-3-methylbut-2-en-1-yl-diphosphate:oxidized ferredoxin, EC 1.17.7.1
   2-C-methyl-D-erythritol2-4-cyclodiphosphate + 2 H+ + 2 Reducedferredoxin <-> 1-Hydroxy-2-methyl-2-butenyl 4-diphosphate + H2O + 2 Oxidizedferredoxin  (cytosol)
   Genes: pje:CRM71_08560

2. (E)-4-hydroxy-3-methylbut-2-en-1-yl diphosphate reductase, EC 1.17.1.2
   NADH + H+ + 1-Hydroxy-2-methyl-2-butenyl 4-diphosphate -> H2O + NAD + DMAPP  (cytosol)
   Genes: pje:CRM71_15140 or piv:NCTC13079_00754

3. (2E,6E)-farnesyl diphosphate synthetase, EC 2.5.1.1
   DMAPP + Isopentenyldiphosphate -> PPi + H+ + Geranyldiphosphate  (cytosol)
   Genes: pmz:HMPREF0659_A7168

4. (2E,6E)-farnesyl diphosphate synthase, EC 2.5.1.10
   Isopentenyldiphosphate + Geranyldiphosphate -> Farnesyldiphosphate + PPi + H+  (cytosol)
   Genes: pmz:HMPREF0659_A7168

5. Trans,Trans-Farnesyl-Diphosphate:Isopentenyl-Diphosphate Farnesyltranstransferase, EC 2.5.1.29
   Isopentenyldiphosphate + Farnesyldiphosphate -> Geranylgeranyl diphosphate + PPi + H+  (cytosol)
   Genes: pmz:HMPREF0659_A7168

6. (2E,6E)-Farnesyl-Diphosphate:Isopentenyl-Diphosphate Farnesyltranstransferase (Adding 5 Isopentenyl Units), EC 2.5.1.90
   5 Isopentenyldiphosphate + Farnesyldiphosphate -> 5 PPi + 5 H+ + Farnesylfarnesylgeraniol  (cytosol)
   Genes: pfus:ADJ77_06330

7. (E)-4-hydroxy-3-methylbut-2-en-1-yl diphosphate reductase, EC 1.17.1.2
   NADPH + H+ + 1-Hydroxy-2-methyl-2-butenyl 4-diphosphate -> H2O + NADP + Isopentenyldiphosphate  (cytosol)
   Genes: pje:CRM71_15140 or piv:NCTC13079_00754

8. Di-Trans,Poly-Cis-Decaprenyl-Diphosphate:Isopentenyl-Diphosphate, EC 2.5.1.31
   trans,trans,cis-Geranylgeranyl diphosphate + 7 Isopentenyldiphosphate -> 7 PPi + 7 H+ + Bactoprenyl diphosphate  (cytosol)
   Genes: pmz:HMPREF0659_A6367

9. Cdp-Me Kinase, EC 2.7.1.148
   4--cytidine5-diphospho-2-C-methyl-D-erythritol + ATP <-> 2-phospho-4--cytidine5-diphospho-2-C-methyl-D-erythritol + ADP + H+  (cytosol)
   Genes: pfus:ADJ77_09055

10. 1-Deoxy-D-xylulose-5-phosphate isomeroreductase, EC 1.1.1.267
   2-C-methyl-D-erythritol4-phosphate + NADP <-> NADPH + H+ + 1-deoxy-D-xylulose5-phosphate  (cytosol)
   Genes: pje:CRM71_01230

11. 2-C-methyl-D-erythritol 2,4-cyclodiphosphate synthase, EC 4.6.1.12
   CMP + 2-C-methyl-D-erythritol2-4-cyclodiphosphate -> 2-phospho-4--cytidine5-diphospho-2-C-methyl-D-erythritol  (cytosol)
   Genes: pfus:ADJ77_01300

Genes: pje:CRM71_08560, pfus:ADJ77_09055, pje:CRM71_01230, pmz:HMPREF0659_A7168, pfus:ADJ77_01300, pje:CRM71_15140, piv:NCTC13079_00754, pmz:HMPREF0659_A6367, pfus:ADJ77_06330